One subsystem of NT5006 (franciscozorrilla/melanie_screen_GEMs), a genome-scale metabolic model of an organism or community that the file does not name: 5 reactions and 1 gene.
The model file names no subsystems; reactions are grouped by the subsystem or pathway that their identifiers have in BiGG, VMH, KEGG or MetaCyc, so a group may be only a fragment of its pathway.

1. Betaine-homocysteine S-methyltransferase, EC 2.1.1.5
   Glycine betaine + L-Homocysteine => L-Methionine + N,N-Dimethylglycine  (cytosol)

2. DMGDH
   FAD + H2O + N,N-Dimethylglycine <=> FADH2 + Formaldehyde + Sarcosine  (cytosol)

3. Glycine-cleavage complex, EC 1.4.4.2
   Glycine + H+ + Lipoylprotein => CO2 + S Aminomethyldihydrolipoylprotein  (cytosol)
   Genes: NZ_CP068170_1_3230

4. Dihydrolipoamide dehydrogenase
   NAD+ + Dihydrolipoyl carrier protein LarG => H+ + NADH + Lipoyl carrier protein LarG  (cytosol)
   Genes: NZ_CP068170_1_3230

5. 2-Oxobutanoate dehydrogenase, cytosolic
   2-Oxobutanoate + CoA + NAD+ => CO2 + NADH + Propanoyl-CoA  (cytosol)
   Genes: NZ_CP068170_1_3230

Subsystem: Glycine, serine and threonine metabolism